One subsystem of 1896986.0 (lanl/friendlyNets), a genome-scale metabolic model of Clostridium sp. CAG:245_30_32: 4 reactions and 1 gene.
The model file names no subsystems; reactions are grouped by the subsystem or pathway that their identifiers have in BiGG, VMH, KEGG or MetaCyc, so a group may be only a fragment of its pathway.

- N-Ribosylnicotinamide + Phosphate <=> Nicotinamide + H+ + Ribose 1-phosphate in the cytosol. N-Ribosylnicotinamide:orthophosphate ribosyltransferase (EC 2.4.2.1), encoded by OKZ85749.1.
- Nicotinate D-ribonucleoside + Phosphate <=> Niacin + H+ + Ribose 1-phosphate in the cytosol. Nicotinate D-ribonucleoside:orthophosphate ribosyltransferase (EC 2.4.2.1), encoded by OKZ85749.1.
- H2O + NADP => NAD + Phosphate in the cytosol. NADP+ 2'-phosphohydrolase (EC 3.1.3.-, 3.1.3.2), no gene assigned.
- ATP + Nicotinate D-ribonucleoside => ADP + H+ + Nicotinate ribonucleotide in the cytosol. ATP:beta-D-ribosylnicotinate 5-phosphotransferase (EC 2.7.1.173, 2.7.1.22), no gene assigned.

Subsystem: Nicotinate and nicotinamide metabolism